One subsystem of Model Exported from COBRA Toolbox (hongzhonglu/yeast_GEM_multi_omics_analysis), a genome-scale metabolic model of Saccharomyces cerevisiae S288C: 11 reactions and 15 genes.

- acetate + ATP + CoA => acetyl-CoA + AMP + diphosphate in the cytoplasm. acetyl-CoA synthetase, encoded by ACS1 [YAL054C] or ACS2 [YLR153C].
- acetate + ATP + CoA => acetyl-CoA + AMP + diphosphate in the cytoplasm. acetyl-CoA synthetase nuclear, encoded by ACS2 [YLR153C].
- 2-oxoglutarate + acetyl-CoA + H2O => CoA + H+ + homocitrate in the cytoplasm. homocitrate synthase, encoded by LYS21 [YDL131W] or LYS20 [YDL182W]. MetaNetX ID curated (PR #220)
- acetaldehyde + H2O + NADP(+) => acetate + 2 H+ + NADPH in the cytoplasm. aldehyde dehydrogenase (acetylaldehyde, NADP), encoded by ALD5 [YER073W] or ALD4 [YOR374W].
- (R)-S-lactoylglutathione + H2O => (R)-lactate + glutathione + H+ in the cytoplasm. hydroxyacylglutathione hydrolase, encoded by GLO2 [YDR272W].
- (R)-S-lactoylglutathione + H2O => (R)-lactate + glutathione + H+ in the cytoplasm. hydroxyacylglutathione hydrolase, encoded by GLO4 [YOR040W].
- H+ + methylglyoxal + NADPH => (S)-lactaldehyde + NADP(+) in the cytoplasm. L-lactaldehyde:NADP+ 1-oxidoreductase, encoded by GRE3 [YHR104W] or GRE2 [YOL151W].
- (S)-malate + NADP(+) => CO2 + NADPH + pyruvate in the cytoplasm. malic enzyme (NADP), encoded by MAE1 [YKL029C].
- pyruvate + 2-hydroxyglutarate => (R)-lactate + 2-oxoglutarate in the cytoplasm. (R)-2-hydroxyglutarate:pyruvate oxidoreductase, encoded by DLD2 [YDL178W] or DLD3 [YEL071W].
- 2-oxoglutarate + acetyl-CoA + H2O => CoA + H+ + homocitrate in the cytoplasm. homocitrate synthase, encoded by LYS21 [YDL131W] or LYS20 [YDL182W]. MetaNetX ID curated (PR #220)
- ATP + bicarbonate + pyruvate => ADP + H+ + oxaloacetate + phosphate in the cytoplasm. pyruvate carboxylase, encoded by PYC2 [YBR218C] or PYC1 [YGL062W].

Subsystem: Pyruvate metabolism